One subsystem of AraGEM (desmondlun/MOST), a genome-scale metabolic model of Arabidopsis thaliana: 4 reactions and 6 genes.

reaction | equation | compartment | EC | gene rule | PMID
2,3-biphosphoglycerate-independent phosphoglycerate mutase family protein / phosphoglyceromutase family protein | Bis(4'-chlorophenyl)acetate -> Bis(4'-chlorophenyl)methane + CO2_c | cytosol | 4.1.1.- | AT4G09520 | -
omega-3 fatty acid desaturase, chloroplast (FAD7) (FADD) | 1,1,1-Trichloro-2,2-bis(4-chlorophenyl)ethane + Oxygen_c -> cis-2,3-Dihydrodiol 1,1,1-Trichloro-2,2-bis(4'-chlorophenyl)ethane | cytosol | 1.14.99.- | PDS3 [AT4G14210] | -
isoflavone reductase, putative | cis-2,3-Dihydrodiol 1,1,1-Trichloro-2,2-bis(4'-chlorophenyl)ethane + NAD+ -> 2,3-Dihydroxy 1,1,1-Trichloro-2,2-bis(4'-chlorophenyl)ethane + NADH + H+_c | cytosol | 1.3.1.- | AT1G74470 or AT1G75280 or CER10 [AT3G55360] or PRR2 [AT4G13660] | -
isoflavone reductase, putative | cis-2,3-Dihydrodiol 1,1,1-Trichloro-2,2-bis(4'-chlorophenyl)ethane + NADP+ -> 2,3-Dihydroxy 1,1,1-Trichloro-2,2-bis(4'-chlorophenyl)ethane + NADPH + H+_c | cytosol | 1.3.1.- | AT1G74470 or AT1G75280 or CER10 [AT3G55360] or PRR2 [AT4G13660] | -

Genes: AT4G09520, AT1G74470, AT1G75280, CER10, PRR2, PDS3

Subsystem: 1,1,1-Trichloro-2,2-bis(4-chlorophenyl)ethane (DDT) degradation